2-Acyl-sn-glycero-3-phosphoethanolamine (N-C14:0) metabolism (SMP0700092)

Organism: Vibrio fluvialis
Category: Metabolite Pathway / Metabolic
Propagated by homology from SMP0653515

Summary
The metabolism of 1-Acyl-sn-glycero-3-phosphoethanolamine compounds represents a tightly coordinated sequence of biosynthetic and degradative processes that connect lipid metabolism with central carbon pathways such as glycolysis. The pathway typically begins with the formation of glycerol 3-phosphate, generated through the NADPH-dependent reduction of dihydroxyacetone phosphate (DHAP) by glycerol-3-phosphate dehydrogenase, linking the lipid pathway to glycolytic intermediates. This glycerol 3-phosphate then serves as a foundational scaffold for phospholipid biosynthesis. In the first acylation step, glycerol-3-phosphate acyltransferase transfers an acyl group from a corresponding acyl-CoA (such as lauroyl-, myristoyl-, or palmitoyl-CoA) to the sn-1 position, producing a lysophosphatidic acid (LysoPA) species. A second acyl chain, typically unsaturated, is added at the sn-2 position by 1-acylglycerol-3-phosphate O-acyltransferase, forming a fully acylated phosphatidic acid (PA). This PA is then activated by CDP-diglyceride synthetase using cytidine triphosphate (CTP) to yield CDP-diacylglycerol (CDP-DG), a key intermediate in the biosynthesis of phospholipids. Through the action of phosphatidylserine synthase, L-serine is incorporated to form phosphatidylserine (PS), which is subsequently decarboxylated by phosphatidylserine decarboxylase to produce phosphatidylethanolamine (PE). This PE can then undergo N-acylation of its ethanolamine headgroup, catalyzed by phospholipase A1, which transfers an additional acyl group (often saturated) from an acyl-CoA to form 1-Acyl-sn-glycero-3-phosphoethanolamine (N-acyl-PE). At this point, the N-acyl-PE molecule may function as a membrane-associated signaling or structural lipid. However, it can also be routed back into central metabolism. Glycerophosphoryl diester phosphodiesterase hydrolyzes the compound to yield 1-acyl-sn-glycerol 3-phosphate, ethanolamine, and a proton. The liberated ethanolamine is further catabolized by ethanolamine ammonia-lyase, which converts it into acetaldehyde and ammonia. Acetaldehyde is then oxidized by acetaldehyde dehydrogenase in the presence of NAD⁺ and Coenzyme A to form acetyl-CoA, a core metabolic intermediate that feeds directly into the TCA cycle or glycolysis via the acetyl-CoA.